One subsystem of GCA_009680455.1 (dienerlab/2026_strain_course), a genome-scale metabolic model of an organism or community that the file does not name: 13 reactions and 3 genes.

- H2O + H+ + Adenosine -> NH3 + Inosine in the cytosol. Adenosine aminohydrolase (EC 3.5.4.4), encoded by WKRD01000003_1_161.
- Phosphate + Inosine <-> Ribose 1-phosphate + HYXN in the cytosol. inosine:phosphate alpha-D-ribosyltransferase (EC 2.4.2.1), encoded by WKRD01000005_1_105.
- Phosphate + Deoxyinosine <-> HYXN + deoxyribose-1-phosphate in the cytosol. Deoxyinosine:orthophosphate ribosyltransferase (EC 2.4.2.2, 2.4.2.4), encoded by WKRD01000005_1_105 or WKRD01000005_1_250.
- Phosphate + Deoxyguanosine <-> Guanine + deoxyribose-1-phosphate in the cytosol. Deoxyguanosine:orthophosphate ribosyltransferase (EC 2.4.2.2, 2.4.2.4), encoded by WKRD01000005_1_105 or WKRD01000005_1_250.
- Phosphate + Guanosine <-> Ribose 1-phosphate + Guanine in the cytosol. guanosine:phosphate alpha-D-ribosyltransferase (EC 2.4.2.1), encoded by WKRD01000005_1_105.
- Phosphate + Adenosine <-> Adenine + Ribose 1-phosphate in the cytosol. Adenosine:phosphate alpha-D-ribosyltransferase (EC 2.4.2.1), encoded by WKRD01000005_1_105.
- Phosphate + Deoxyadenosine <-> Adenine + deoxyribose-1-phosphate in the cytosol. Deoxyadenosine:orthophosphate ribosyltransferase (EC 2.4.2.1), encoded by WKRD01000005_1_105.
- Phosphate + Deoxyuridine <-> Uracil + deoxyribose-1-phosphate in the cytosol. deoxyuridine:orthophosphate 2-deoxy-D-ribosyltransferase (EC 2.4.2.2, 2.4.2.4), encoded by WKRD01000005_1_105 or WKRD01000005_1_250.
- Phosphate + Nebularine <-> Ribose 1-phosphate + Purine in the cytosol. purine-nucleoside:phosphate ribosyltransferase (EC 2.4.2.1), encoded by WKRD01000005_1_105.
- Phosphate + N-Ribosylnicotinamide -> H+ + Ribose 1-phosphate + Nicotinamide in the cytosol. N-Ribosylnicotinamide:orthophosphate ribosyltransferase (EC 2.4.2.1), encoded by WKRD01000005_1_105.
- Phosphate + Nicotinate D-ribonucleoside -> H+ + Ribose 1-phosphate + Niacin in the cytosol. Nicotinate D-ribonucleoside:orthophosphate ribosyltransferase (EC 2.4.2.1), encoded by WKRD01000005_1_105.
- Phosphate + Xanthosine -> Ribose 1-phosphate + XAN in the cytosol. Xanthosine:orthophosphate ribosyltransferase (EC 2.4.2.1), encoded by WKRD01000005_1_105.
- H2O + H+ + Deoxyadenosine -> NH3 + Deoxyinosine in the cytosol. Deoxyadenosine aminohydrolase (EC 3.5.4.4), encoded by WKRD01000003_1_161.

Genes: WKRD01000003_1_161, WKRD01000005_1_105, WKRD01000005_1_250

Subsystem: purine deoxyribonucleosides degradation I